KBase model GCF_000025565.1: D-Glutamine and D-glutamate metabolism
Organism: Enterobacter cloacae subsp. cloacae ATCC 13047
3 reactions and 3 genes.
The model file names no subsystems; reactions are grouped by the subsystem or pathway that their identifiers have in BiGG, VMH, KEGG or MetaCyc, so a group may be only a fragment of its pathway.

reaction | equation | compartment | EC | gene rule | PMID
rxn02286_c0: UDP-N-acetylmuramate:L-alanine ligase (ADP-forming) | ATP + L-Alanine + UDP-MurNAc => ADP + Phosphate + H+ + UDP-N-acetylmuramoyl-L-alanine | cytosol | 6.3.2.8 | ECL_00888 | -
rxn02008_c0: UDP-N-acetylmuramoyl-L-alanine:D-glutamate ligase(ADP-forming) | ATP + D-Glutamate + UDP-N-acetylmuramoyl-L-alanine => ADP + Phosphate + H+ + UDP-N-acetylmuramoyl-L-alanyl-D-glutamate | cytosol | 6.3.2.9 | ECL_00885 | -
rxn00193_c0: glutamate racemase | L-Glutamate <=> D-Glutamate | cytosol | 5.1.1.3 | ECL_05020 | -

Genes: ECL_00888, ECL_00885, ECL_05020